Glyoxylate and dicarboxylate metabolism in an organism that the file does not name
Subsystem of ecModel (Yeast-Species-GEMs, ec_yHMPu5000034710_Kluyveromyces_dobzhanskii_GEM), a genome-scale metabolic model of an organism that the file does not name. It holds 70 reactions and 27 genes.

1. methylisocitrate lyase (r_0734), EC 4.1.3.30
   (2S,3R)-3-hydroxybutane-1,2,3-tricarboxylic acid -> pyruvate + succinate  (mitochondrion)
   Genes: A0A0A8L3D9_9SACH

2. pyruvate dehydrogenase (No1) (r_0961No1)
   CoA [mitochondrion] + NAD [mitochondrion] + pyruvate [mitochondrion] + 3.9739e-06 prot_A0A0A8L4J6 [cytoplasm] + 3.9739e-06 prot_A0A0A8L6W0 [cytoplasm] + 3.9739e-06 prot_A0A0A8LA70 [cytoplasm] + 3.9739e-06 prot_A0A0A8LAE2 [cytoplasm] + 3.9739e-06 prot_A0A0A8LBQ6 [cytoplasm] -> acetyl-CoA [mitochondrion] + CO2 [mitochondrion] + NADH [mitochondrion]
   Genes: A0A0A8LA70_9SACH and A0A0A8LAE2_9SACH and A0A0A8L4J6_9SACH and A0A0A8L6W0_9SACH and A0A0A8LBQ6_9SACH

3. acetyl-CoA C-acetyltransferase (r_0104), EC 2.3.1.9
   2 acetyl-CoA -> acetoacetyl-CoA + CoA  (mitochondrion)
   Genes: A0A0A8L6J9_9SACH

4. acetyl-CoA C-acetyltransferase (reversible) (r_0104_REV), EC 2.3.1.9
   acetoacetyl-CoA + CoA -> 2 acetyl-CoA  (mitochondrion)
   Genes: A0A0A8L6J9_9SACH

5. citrate synthase (r_0300), EC 2.3.3.1
   acetyl-CoA + H2O + oxaloacetate -> citrate + CoA + H+  (mitochondrion)
   Genes: A0A0A8L982_9SACH or A0A0A8L338_9SACH

6. citrate to cis-aconitate(3-) (arm) (arm_r_0302)
   citrate -> pmet_r_0302  (mitochondrion)
   Genes: A0A0A8L506_9SACH or A0A0A8L3X5_9SACH

7. citrate to cis-aconitate(3-) (No1) (r_0302No1)
   1.382e-10 prot_A0A0A8L506 [cytoplasm] + pmet_r_0302 [mitochondrion] -> cis-aconitate [mitochondrion] + H2O [mitochondrion]
   Genes: A0A0A8L506_9SACH

8. cis-aconitate(3-) to isocitrate (arm) (arm_r_0280)
   cis-aconitate + H2O -> pmet_r_0280  (mitochondrion)
   Genes: A0A0A8L506_9SACH or A0A0A8L3X5_9SACH

9. cis-aconitate(3-) to isocitrate (No1) (r_0280No1)
   pmet_r_0280 [mitochondrion] + 1.382e-10 prot_A0A0A8L506 [cytoplasm] -> isocitrate [mitochondrion]
   Genes: A0A0A8L506_9SACH

10. cis-aconitate(3-) to isocitrate (reversible) (arm) (arm_r_0280_REV)
   isocitrate -> pmet_r_0280_REV  (mitochondrion)
   Genes: A0A0A8L506_9SACH or A0A0A8L3X5_9SACH

11. cis-aconitate(3-) to isocitrate (reversible) (No1) (r_0280_REVNo1)
   1.382e-10 prot_A0A0A8L506 [cytoplasm] + pmet_r_0280_REV [mitochondrion] -> cis-aconitate [mitochondrion] + H2O [mitochondrion]
   Genes: A0A0A8L506_9SACH

12. citrate to cis-aconitate(3-) (reversible) (arm) (arm_r_0302_REV)
   cis-aconitate + H2O -> pmet_r_0302_REV  (mitochondrion)
   Genes: A0A0A8L506_9SACH or A0A0A8L3X5_9SACH

13. citrate to cis-aconitate(3-) (reversible) (No1) (r_0302_REVNo1)
   1.382e-10 prot_A0A0A8L506 [cytoplasm] + pmet_r_0302_REV [mitochondrion] -> citrate [mitochondrion]
   Genes: A0A0A8L506_9SACH

14. citrate to cis-aconitate(3-) (reversible) (No2) (r_0302_REVNo2)
   1.382e-10 prot_A0A0A8L3X5 [cytoplasm] + pmet_r_0302_REV [mitochondrion] -> citrate [mitochondrion]
   Genes: A0A0A8L3X5_9SACH

15. cis-aconitate(3-) to isocitrate (reversible) (No2) (r_0280_REVNo2)
   1.382e-10 prot_A0A0A8L3X5 [cytoplasm] + pmet_r_0280_REV [mitochondrion] -> cis-aconitate [mitochondrion] + H2O [mitochondrion]
   Genes: A0A0A8L3X5_9SACH

16. cis-aconitate(3-) to isocitrate (No2) (r_0280No2)
   pmet_r_0280 [mitochondrion] + 1.382e-10 prot_A0A0A8L3X5 [cytoplasm] -> isocitrate [mitochondrion]
   Genes: A0A0A8L3X5_9SACH

17. citrate to cis-aconitate(3-) (No2) (r_0302No2)
   1.382e-10 prot_A0A0A8L3X5 [cytoplasm] + pmet_r_0302 [mitochondrion] -> cis-aconitate [mitochondrion] + H2O [mitochondrion]
   Genes: A0A0A8L3X5_9SACH

18. catalase (No1) (r_0255No1)
   2 hydrogen peroxide + 2.2222e-09 prot_A0A0A8L4D5 -> 2 H2O + oxygen  (cytoplasm)
   Genes: A0A0A8L4D5_9SACH

19. catalase (No1) (r_0256No1)
   2 hydrogen peroxide [peroxisome] + 2.2222e-09 prot_A0A0A8L6D6 [cytoplasm] -> 2 H2O [peroxisome] + oxygen [peroxisome]
   Genes: A0A0A8L6D6_9SACH

20. glutamine synthetase (No1) (r_0476No1)
   ammonium + ATP + L-glutamate + 3.9124e-05 prot_A0A0A8L8C8 -> ADP + H+ + L-glutamine + phosphate  (cytoplasm)
   Genes: A0A0A8L8C8_9SACH

21. malate synthase (No1) (r_0717No1)
   acetyl-CoA [peroxisome] + glyoxylate [peroxisome] + H2O [peroxisome] + 9.992e-06 prot_A0A0A8LBH9 [cytoplasm] -> (S)-malate [peroxisome] + CoA [peroxisome] + H+ [peroxisome]
   Genes: A0A0A8LBH9_9SACH

22. malate dehydrogenase, peroxisomal (No1) (r_0715No1)
   (S)-malate [peroxisome] + NAD [peroxisome] + 1.5432e-05 prot_A0A0A8KZ26 [cytoplasm] -> H+ [peroxisome] + NADH [peroxisome] + oxaloacetate [peroxisome]
   Genes: A0A0A8KZ26_9SACH

23. citrate synthase, peroxisomal (r_0301), EC 2.3.3.16
   acetyl-CoA + H2O + oxaloacetate -> citrate + CoA + H+  (peroxisome)
   Genes: A0A0A8L982_9SACH

24. malate dehydrogenase, peroxisomal (reversible) (No1) (r_0715_REVNo1)
   H+ [peroxisome] + NADH [peroxisome] + oxaloacetate [peroxisome] + 6.101e-08 prot_A0A0A8KZ26 [cytoplasm] -> (S)-malate [peroxisome] + NAD [peroxisome]
   Genes: A0A0A8KZ26_9SACH

25. tetrahydrofolate aminomethyltransferase (No1) (r_1030No1)
   5,10-methenyl-THF [mitochondrion] + H2O [mitochondrion] + 3.0899e-07 prot_A0A0A8L2H2 [cytoplasm] + 3.0899e-07 prot_A0A0A8L4J6 [cytoplasm] + 3.0899e-07 prot_A0A0A8L6L8 [cytoplasm] + 3.0899e-07 prot_A0A0A8L8C1 [cytoplasm] -> 5-formyltetrahydrofolic acid [mitochondrion] + H+ [mitochondrion]
   Genes: A0A0A8L8C1_9SACH and A0A0A8L2H2_9SACH and A0A0A8L4J6_9SACH and A0A0A8L6L8_9SACH

26. 2-methylcitrate synthase (r_0028), EC 2.3.3.1
   H2O + oxaloacetate + propionyl-CoA -> 2-methylcitrate + CoA + H+  (mitochondrion)
   Genes: A0A0A8L338_9SACH

27. acetyl-CoA C-acetyltransferase (r_0103), EC 2.3.1.9
   2 acetyl-CoA -> acetoacetyl-CoA + CoA  (cytoplasm)
   Genes: A0A0A8L6J9_9SACH

28. acetyl-CoA C-acetyltransferase (reversible) (r_0103_REV), EC 2.3.1.9
   acetoacetyl-CoA + CoA -> 2 acetyl-CoA  (cytoplasm)
   Genes: A0A0A8L6J9_9SACH

29. malate synthase (No1) (r_0716No1)
   acetyl-CoA + glyoxylate + H2O + 9.992e-06 prot_A0A0A8LBH9 -> (S)-malate + CoA + H+  (cytoplasm)
   Genes: A0A0A8LBH9_9SACH

30. malate dehydrogenase, cytoplasmic (r_0714), EC 1.1.1.37
   (S)-malate + NAD -> H+ + NADH + oxaloacetate  (cytoplasm)
   Genes: A0A0A8L6J8_9SACH

31. malate dehydrogenase, cytoplasmic (reversible) (r_0714_REV), EC 1.1.1.37
   H+ + NADH + oxaloacetate -> (S)-malate + NAD  (cytoplasm)
   Genes: A0A0A8L6J8_9SACH

32. alanine glyoxylate aminotransferase (r_0156), EC 2.6.1.44
   glyoxylate + L-alanine -> L-glycine + pyruvate  (cytoplasm)
   Genes: A0A0A8LCD5_9SACH

33. glycine hydroxymethyltransferase (reversible) (arm) (arm_r_0502_REV)
   5,10-methylenetetrahydrofolate + H2O + L-glycine -> pmet_r_0502_REV  (cytoplasm)
   Genes: A0A0A8LAT4_9SACH or A0A0A8LC16_9SACH

34. glycine hydroxymethyltransferase (reversible) (No1) (r_0502_REVNo1)
   1.7581e-05 prot_A0A0A8LAT4 + pmet_r_0502_REV -> L-serine + THF  (cytoplasm)
   Genes: A0A0A8LAT4_9SACH

35. glycine hydroxymethyltransferase (arm) (arm_r_0502)
   L-serine + THF -> pmet_r_0502  (cytoplasm)
   Genes: A0A0A8LAT4_9SACH or A0A0A8LC16_9SACH

36. glycine hydroxymethyltransferase (No1) (r_0502No1)
   pmet_r_0502 + 1.8519e-05 prot_A0A0A8LAT4 -> 5,10-methylenetetrahydrofolate + H2O + L-glycine  (cytoplasm)
   Genes: A0A0A8LAT4_9SACH

37. glycine hydroxymethyltransferase (No2) (r_0502No2)
   pmet_r_0502 + 1.8519e-05 prot_A0A0A8LC16 -> 5,10-methylenetetrahydrofolate + H2O + L-glycine  (cytoplasm)
   Genes: A0A0A8LC16_9SACH

38. glycine hydroxymethyltransferase (reversible) (No2) (r_0502_REVNo2)
   1.7581e-05 prot_A0A0A8LC16 + pmet_r_0502_REV -> L-serine + THF  (cytoplasm)
   Genes: A0A0A8LC16_9SACH

39. isocitrate lyase (r_0662), EC 4.1.3.1, 4.1.3.30
   isocitrate -> glyoxylate + succinate  (cytoplasm)
   Genes: A0A0A8L1Z7_9SACH

40. citrate to cis-aconitate(3-), cytoplasmic (arm) (arm_r_0303)
   citrate -> pmet_r_0303  (cytoplasm)
   Genes: A0A0A8L506_9SACH or A0A0A8L3X5_9SACH

41. citrate to cis-aconitate(3-), cytoplasmic (No1) (r_0303No1)
   1.382e-10 prot_A0A0A8L506 + pmet_r_0303 -> cis-aconitate + H2O  (cytoplasm)
   Genes: A0A0A8L506_9SACH

42. cis-aconitate(3-) to isocitrate (arm) (arm_r_2305)
   cis-aconitate + H2O -> pmet_r_2305  (cytoplasm)
   Genes: A0A0A8L506_9SACH or A0A0A8L3X5_9SACH

43. cis-aconitate(3-) to isocitrate (No1) (r_2305No1)
   1.382e-10 prot_A0A0A8L506 + pmet_r_2305 -> isocitrate  (cytoplasm)
   Genes: A0A0A8L506_9SACH

44. cis-aconitate(3-) to isocitrate (reversible) (arm) (arm_r_2305_REV)
   isocitrate -> pmet_r_2305_REV  (cytoplasm)
   Genes: A0A0A8L506_9SACH or A0A0A8L3X5_9SACH

45. cis-aconitate(3-) to isocitrate (reversible) (No1) (r_2305_REVNo1)
   1.382e-10 prot_A0A0A8L506 + pmet_r_2305_REV -> cis-aconitate + H2O  (cytoplasm)
   Genes: A0A0A8L506_9SACH

46. citrate to cis-aconitate(3-), cytoplasmic (reversible) (arm) (arm_r_0303_REV)
   cis-aconitate + H2O -> pmet_r_0303_REV  (cytoplasm)
   Genes: A0A0A8L506_9SACH or A0A0A8L3X5_9SACH

47. citrate to cis-aconitate(3-), cytoplasmic (reversible) (No1) (r_0303_REVNo1)
   1.382e-10 prot_A0A0A8L506 + pmet_r_0303_REV -> citrate  (cytoplasm)
   Genes: A0A0A8L506_9SACH

48. citrate to cis-aconitate(3-), cytoplasmic (reversible) (No2) (r_0303_REVNo2)
   1.382e-10 prot_A0A0A8L3X5 + pmet_r_0303_REV -> citrate  (cytoplasm)
   Genes: A0A0A8L3X5_9SACH

49. cis-aconitate(3-) to isocitrate (reversible) (No2) (r_2305_REVNo2)
   1.382e-10 prot_A0A0A8L3X5 + pmet_r_2305_REV -> cis-aconitate + H2O  (cytoplasm)
   Genes: A0A0A8L3X5_9SACH

50. cis-aconitate(3-) to isocitrate (No2) (r_2305No2)
   1.382e-10 prot_A0A0A8L3X5 + pmet_r_2305 -> isocitrate  (cytoplasm)
   Genes: A0A0A8L3X5_9SACH

51. citrate to cis-aconitate(3-), cytoplasmic (No2) (r_0303No2)
   1.382e-10 prot_A0A0A8L3X5 + pmet_r_0303 -> cis-aconitate + H2O  (cytoplasm)
   Genes: A0A0A8L3X5_9SACH

52. glycine cleavage system (No1) (r_0501No1)
   L-glycine [mitochondrion] + NAD [mitochondrion] + THF [mitochondrion] + 3.0899e-07 prot_A0A0A8L2H2 [cytoplasm] + 3.0899e-07 prot_A0A0A8L4J6 [cytoplasm] + 3.0899e-07 prot_A0A0A8L6L8 [cytoplasm] + 3.0899e-07 prot_A0A0A8L8C1 [cytoplasm] -> 5,10-methylenetetrahydrofolate [mitochondrion] + ammonium [mitochondrion] + CO2 [mitochondrion] + NADH [mitochondrion]
   Genes: A0A0A8L8C1_9SACH and A0A0A8L2H2_9SACH and A0A0A8L4J6_9SACH and A0A0A8L6L8_9SACH

53. glycine hydroxymethyltransferase (reversible) (arm) (arm_r_0503_REV)
   5,10-methylenetetrahydrofolate + H2O + L-glycine -> pmet_r_0503_REV  (mitochondrion)
   Genes: A0A0A8LAT4_9SACH or A0A0A8LC16_9SACH

54. glycine hydroxymethyltransferase (reversible) (No1) (r_0503_REVNo1)
   1.7581e-05 prot_A0A0A8LAT4 [cytoplasm] + pmet_r_0503_REV [mitochondrion] -> L-serine [mitochondrion] + THF [mitochondrion]
   Genes: A0A0A8LAT4_9SACH

55. glycine hydroxymethyltransferase (arm) (arm_r_0503)
   L-serine + THF -> pmet_r_0503  (mitochondrion)
   Genes: A0A0A8LAT4_9SACH or A0A0A8LC16_9SACH

56. glycine hydroxymethyltransferase (No1) (r_0503No1)
   1.8519e-05 prot_A0A0A8LAT4 [cytoplasm] + pmet_r_0503 [mitochondrion] -> 5,10-methylenetetrahydrofolate [mitochondrion] + H2O [mitochondrion] + L-glycine [mitochondrion]
   Genes: A0A0A8LAT4_9SACH

57. glycine-cleavage complex (lipoamide) (No1) (r_0504No1)
   H+ [mitochondrion] + L-glycine [mitochondrion] + lipoamide [mitochondrion] + 4.2801e-07 prot_A0A0A8L2H2 [cytoplasm] + 4.2801e-07 prot_A0A0A8L4J6 [cytoplasm] + 4.2801e-07 prot_A0A0A8L6L8 [cytoplasm] + 4.2801e-07 prot_A0A0A8L8C1 [cytoplasm] -> CO2 [mitochondrion] + S(8)-aminomethyldihydrolipoamide [mitochondrion]
   Genes: A0A0A8L8C1_9SACH and A0A0A8L2H2_9SACH and A0A0A8L4J6_9SACH and A0A0A8L6L8_9SACH

58. glycine-cleavage system (lipoamide) (No1) (r_0509No1)
   S(8)-aminomethyldihydrolipoamide [mitochondrion] + THF [mitochondrion] + 3.0899e-07 prot_A0A0A8L2H2 [cytoplasm] + 3.0899e-07 prot_A0A0A8L4J6 [cytoplasm] + 3.0899e-07 prot_A0A0A8L6L8 [cytoplasm] + 3.0899e-07 prot_A0A0A8L8C1 [cytoplasm] -> 5,10-methylenetetrahydrofolate [mitochondrion] + ammonium [mitochondrion] + dihydrolipoamide [mitochondrion]
   Genes: A0A0A8L8C1_9SACH and A0A0A8L2H2_9SACH and A0A0A8L4J6_9SACH and A0A0A8L6L8_9SACH

59. glycine-cleavage complex (lipoamide) (arm) (arm_r_0505)
   dihydrolipoamide + NAD -> pmet_r_0505  (mitochondrion)
   Genes: (A0A0A8L8C1_9SACH and A0A0A8L2H2_9SACH and A0A0A8L4J6_9SACH and A0A0A8L6L8_9SACH) or (A0A0A8L705_9SACH and A0A0A8L4J6_9SACH and A0A0A8LBC2_9SACH)

60. glycine-cleavage complex (lipoamide) (No1) (r_0505No1)
   3.0899e-07 prot_A0A0A8L2H2 [cytoplasm] + 3.0899e-07 prot_A0A0A8L4J6 [cytoplasm] + 3.0899e-07 prot_A0A0A8L6L8 [cytoplasm] + 3.0899e-07 prot_A0A0A8L8C1 [cytoplasm] + pmet_r_0505 [mitochondrion] -> H+ [mitochondrion] + lipoamide [mitochondrion] + NADH [mitochondrion]
   Genes: A0A0A8L8C1_9SACH and A0A0A8L2H2_9SACH and A0A0A8L4J6_9SACH and A0A0A8L6L8_9SACH

61. oxoglutarate dehydrogenase (lipoamide) (No1) (r_0832No1)
   2-oxoglutarate [mitochondrion] + H+ [mitochondrion] + lipoamide [mitochondrion] + 4.2801e-07 prot_A0A0A8L4J6 [cytoplasm] + 4.2801e-07 prot_A0A0A8L705 [cytoplasm] + 4.2801e-07 prot_A0A0A8LBC2 [cytoplasm] -> CO2 [mitochondrion] + S(8)-succinyldihydrolipoamide [mitochondrion]
   Genes: A0A0A8L705_9SACH and A0A0A8L4J6_9SACH and A0A0A8LBC2_9SACH

62. oxoglutarate dehydrogenase (dihydrolipoamide S-succinyltransferase) (No1) (r_0831No1)
   CoA [mitochondrion] + S(8)-succinyldihydrolipoamide [mitochondrion] + 3.0899e-07 prot_A0A0A8L4J6 [cytoplasm] + 3.0899e-07 prot_A0A0A8L705 [cytoplasm] + 3.0899e-07 prot_A0A0A8LBC2 [cytoplasm] -> dihydrolipoamide [mitochondrion] + succinyl-CoA [mitochondrion]
   Genes: A0A0A8L705_9SACH and A0A0A8L4J6_9SACH and A0A0A8LBC2_9SACH

63. glycine-cleavage complex (lipoamide) (No2) (r_0505No2)
   3.0899e-07 prot_A0A0A8L4J6 [cytoplasm] + pmet_r_0505 [mitochondrion] + 3.0899e-07 prot_A0A0A8L705 [cytoplasm] + 3.0899e-07 prot_A0A0A8LBC2 [cytoplasm] -> H+ [mitochondrion] + lipoamide [mitochondrion] + NADH [mitochondrion]
   Genes: A0A0A8L705_9SACH and A0A0A8L4J6_9SACH and A0A0A8LBC2_9SACH

64. glycine-cleavage complex (lipoylprotein) (No1) (r_0506No1)
   H+ [mitochondrion] + L-glycine [mitochondrion] + lipoylprotein [mitochondrion] + 3.0899e-07 prot_A0A0A8L2H2 [cytoplasm] + 3.0899e-07 prot_A0A0A8L4J6 [cytoplasm] + 3.0899e-07 prot_A0A0A8L6L8 [cytoplasm] + 3.0899e-07 prot_A0A0A8L8C1 [cytoplasm] -> CO2 [mitochondrion] + S(8)-aminomethyldihydrolipoylprotein [mitochondrion]
   Genes: A0A0A8L8C1_9SACH and A0A0A8L2H2_9SACH and A0A0A8L4J6_9SACH and A0A0A8L6L8_9SACH

65. glycine-cleavage complex (lipoylprotein) (No1) (r_0507No1)
   S(8)-aminomethyldihydrolipoylprotein [mitochondrion] + THF [mitochondrion] + 3.0899e-07 prot_A0A0A8L2H2 [cytoplasm] + 3.0899e-07 prot_A0A0A8L4J6 [cytoplasm] + 3.0899e-07 prot_A0A0A8L6L8 [cytoplasm] + 3.0899e-07 prot_A0A0A8L8C1 [cytoplasm] -> 5,10-methylenetetrahydrofolate [mitochondrion] + ammonium [mitochondrion] + dihydrolipoylprotein [mitochondrion]
   Genes: A0A0A8L8C1_9SACH and A0A0A8L2H2_9SACH and A0A0A8L4J6_9SACH and A0A0A8L6L8_9SACH

66. glycine-cleavage complex (lipoylprotein) (No1) (r_0508No1)
   dihydrolipoylprotein [mitochondrion] + NAD [mitochondrion] + 3.0899e-07 prot_A0A0A8L2H2 [cytoplasm] + 3.0899e-07 prot_A0A0A8L4J6 [cytoplasm] + 3.0899e-07 prot_A0A0A8L6L8 [cytoplasm] + 3.0899e-07 prot_A0A0A8L8C1 [cytoplasm] -> H+ [mitochondrion] + lipoylprotein [mitochondrion] + NADH [mitochondrion]
   Genes: A0A0A8L8C1_9SACH and A0A0A8L2H2_9SACH and A0A0A8L4J6_9SACH and A0A0A8L6L8_9SACH

67. glycine hydroxymethyltransferase (No2) (r_0503No2)
   1.8519e-05 prot_A0A0A8LC16 [cytoplasm] + pmet_r_0503 [mitochondrion] -> 5,10-methylenetetrahydrofolate [mitochondrion] + H2O [mitochondrion] + L-glycine [mitochondrion]
   Genes: A0A0A8LC16_9SACH

68. glycine hydroxymethyltransferase (reversible) (No2) (r_0503_REVNo2)
   1.7581e-05 prot_A0A0A8LC16 [cytoplasm] + pmet_r_0503_REV [mitochondrion] -> L-serine [mitochondrion] + THF [mitochondrion]
   Genes: A0A0A8LC16_9SACH

69. malate dehydrogenase (No1) (r_0713No1)
   (S)-malate [mitochondrion] + NAD [mitochondrion] + 1.5432e-05 prot_A0A0A8LDR8 [cytoplasm] -> H+ [mitochondrion] + NADH [mitochondrion] + oxaloacetate [mitochondrion]
   Genes: A0A0A8LDR8_9SACH

70. malate dehydrogenase (reversible) (No1) (r_0713_REVNo1)
   H+ [mitochondrion] + NADH [mitochondrion] + oxaloacetate [mitochondrion] + 6.101e-08 prot_A0A0A8LDR8 [cytoplasm] -> (S)-malate [mitochondrion] + NAD [mitochondrion]
   Genes: A0A0A8LDR8_9SACH